De Novo Triacylglycerol Biosynthesis TG(15:0/22:1(13Z)/16:0) (SMP0017253, PW018128)

Organism: Homo sapiens
Category: Metabolic

Description
A triglyceride (TG, triacylglycerol, TAG, or triacylglyceride) is an ester derived from glycerol and three fatty acids. Triglycerides are the main constituents of body fat in humans and other animals, as well as vegetable fat. They are also present in the blood to enable the bidirectional transference of adipose fat and blood glucose from the liver, and are a major component of human skin oils. (Wikipedia) De novo biosynthesis of triglycerides is also known as the phosphatidic acid pathway, and it is mainly associated with the liver and adipose tissue. All membrane-localized enzymes are coloured dark green in the image. First, dihydroxyacetone phosphate (or glycerone phosphate) from glycolysis is used by the cytosolic enzyme glycerol-3-phosphate dehydrogenase [NAD(+)] to synthesize sn-glycerol 3-phosphate. Second, the mitochondrial outer membrane enzyme glycerol-3-phosphate acyltransferase esterifies an acyl-group to the sn-1 position of sn-glycerol 3-phosphate to form 1-acyl-sn-glycerol 3-phosphate (lysophosphatidic acid or LPA). The next three steps are localized to the endoplasmic reticulum membrane. The enzyme 1-acyl-sn-glycerol-3-phosphate acyltransferase converts LPA into phosphatidic acid (1,2-diacyl-sn-glycerol 3-phosphate) by esterifying an acyl-group to the sn-2 position of the glycerol backbone. Next, magnesium-dependent phosphatidate phosphatase catalyzes the conversion of phosphatidic acid into diacylglycerol. Last, the enzyme diacylglycerol O-acyltransferase synthesizes triacylglycerol from diacylglycerol and a fatty acyl-CoA.

Proteins
Glycerol-3-phosphate acyltransferase 1, mitochondrial (GPAM, Q9HCL2); Glycerol-3-phosphate dehydrogenase [NAD(+)], cytoplasmic (GPD1, P21695); 1-acyl-sn-glycerol-3-phosphate acyltransferase alpha (AGPAT1, Q99943); Diacylglycerol O-acyltransferase 1 (DGAT1, O75907); Phosphatidate phosphatase LPIN1 (LPIN1, Q14693)

Metabolites
Coenzyme A; DG(15:0/22:1(13Z)/0:0); Dihydroxyacetone phosphate; Erucoyl-CoA; Glycerol 3-phosphate; Hydrogen Ion; LPA(15:0/0:0); NAD; NADH; PA(15:0/22:1(13Z)); Palmityl-CoA; Pentadecanoyl-CoA; Phosphate; TG(15:0/22:1(13Z)/16:0); Water

Reactions
1. NADH + Dihydroxyacetone phosphate + Hydrogen Ion => NAD + Glycerol 3-phosphate; enzyme: Glycerol-3-phosphate dehydrogenase [NAD(+)], cytoplasmic (GPD1)
2. Pentadecanoyl-CoA + Glycerol 3-phosphate => Coenzyme A + LPA(15:0/0:0); enzyme: Glycerol-3-phosphate acyltransferase 1, mitochondrial (GPAM)
3. LPA(15:0/0:0) + Erucoyl-CoA => Coenzyme A + PA(15:0/22:1(13Z)); enzyme: 1-acyl-sn-glycerol-3-phosphate acyltransferase alpha (AGPAT1)
4. PA(15:0/22:1(13Z)) + Water => DG(15:0/22:1(13Z)/0:0) + Phosphate; enzyme: Phosphatidate phosphatase LPIN1 (LPIN1)
5. Palmityl-CoA + DG(15:0/22:1(13Z)/0:0) => Coenzyme A + TG(15:0/22:1(13Z)/16:0); enzyme: Diacylglycerol O-acyltransferase 1 (DGAT1)

Linked pathways
Glycolysis via Dihydroxyacetone phosphate

References
PMID 18238778, PMID 21873652, PMID 16214399, PMID 8944226, PMID 24549054, PMID 7772607, PMID 14702039, PMID 17974005